iYL1228 strain model KP5649: Histidine Metabolism
Organism: Klebsiella pneumoniae strain KP5649
15 reactions and 14 genes.

1. Phosphoribosylpyrophosphate synthetase, EC 2.7.6.1
   ATP C10H12N5O13P3 + Alpha-D-Ribose 5-phosphate ⇌ AMP C10H12N5O7P + H+ + 5-Phospho-alpha-D-ribose 1-diphosphate  (cytosol)
   Genes: prsA

2. ATP phosphoribosyltransferase, EC 2.4.2.17
   ATP C10H12N5O13P3 + 5-Phospho-alpha-D-ribose 1-diphosphate → Diphosphate + 1-(5-Phosphoribosyl)-ATP  (cytosol)
   Genes: hisG

3. Phosphoribosyl-ATP pyrophosphatase, EC 3.6.1.31
   H2O + 1-(5-Phosphoribosyl)-ATP → H+ + Diphosphate + 1-(5-Phosphoribosyl)-AMP  (cytosol)
   Genes: hisI

4. Phosphoribosyl-AMP cyclohydrolase, EC 3.5.4.19
   H2O + 1-(5-Phosphoribosyl)-AMP → 1-(5-Phosphoribosyl)-5-[(5-phosphoribosylamino)methylideneamino]imidazole-4-carboxamide  (cytosol)
   Genes: hisI

5. 1-(5-phosphoribosyl)-5-[(5-phosphoribosylamino)methylideneamino)imidazole-4-carboxamide isomerase, EC 5.3.1.16
   1-(5-Phosphoribosyl)-5-[(5-phosphoribosylamino)methylideneamino]imidazole-4-carboxamide ⇌ 5-[(5-phospho-1-deoxyribulos-1-ylamino)methylideneamino]-1-(5-phosphoribosyl)imidazole-4-carboxamide  (cytosol)
   Genes: hisA

6. Imidazole-glycerol-3-phosphate synthase, EC 2.4.2.-, 4.1.3.-, 4.3.2.
   L-Glutamine + 5-[(5-phospho-1-deoxyribulos-1-ylamino)methylideneamino]-1-(5-phosphoribosyl)imidazole-4-carboxamide → 5-Amino-1-(5-Phospho-D-ribosyl)imidazole-4-carboxamide + D-erythro-1-(Imidazol-4-yl)glycerol 3-phosphate + L-Glutamate + H+  (cytosol)
   Genes: hisF and hisH

7. Imidazoleglycerol-phosphate dehydratase, EC 4.2.1.19
   D-erythro-1-(Imidazol-4-yl)glycerol 3-phosphate → H2O + 3-(Imidazol-4-yl)-2-oxopropyl phosphate  (cytosol)
   Genes: hisB

8. Histidinol-phosphate transaminase, EC 2.6.1.9
   L-Glutamate + 3-(Imidazol-4-yl)-2-oxopropyl phosphate → 2-Oxoglutarate + L-Histidinol phosphate  (cytosol)
   Genes: hisC

9. Histidinol-phosphatase, EC 3.1.3.15
   H2O + L-Histidinol phosphate → L-Histidinol + Phosphate  (cytosol)
   Genes: hisB

10. Histidinol dehydrogenase, EC 1.1.1.23
   H2O + L-Histidinol + 2 NAD+ → 3 H+ + L-Histidine + 2 NADH  (cytosol)
   Genes: hisD

11. Histidase r, EC 4.3.1.3
   L-Histidine ⇌ Ammonium + Urocanate C6H5N2O2  (cytosol)
   Genes: hutH

12. Urocanase, EC 4.2.1.49
   H2O + Urocanate C6H5N2O2 → 4-Imidazolone-5-propanoate  (cytosol)
   Genes: KPN_00795

13. Imidazolonepropionase, EC 3.5.2, 3.5.2.7
   4-Imidazolone-5-propanoate + H2O → N-Formimidoyl-L-glutamate + H+  (cytosol)
   Genes: hutI

14. Formimidoylglutamase, EC 3.5.3.8
   N-Formimidoyl-L-glutamate + H2O + H+ → Formamide + L-Glutamate  (cytosol)
   Genes: hutG

15. FORAMD, EC 3.5.1.49
   Formamide + H2O → Formate + Ammonium  (cytosol)
   Genes: KPN_01770